One subsystem of Path2Models BMID000000140884, a genome-scale metabolic model of Synechococcus elongatus (strain PCC 7942): 59 reactions and 44 genes.
The model assigns no subsystems; reactions are grouped by the KEGG pathway of their KEGG reaction, so a group may be only a fragment of its pathway. Arrows are two-way because the pipeline did not curate directions.

reaction | equation | compartment | EC | gene rule | PMID
(3Z)-phycocyanobilin:ferredoxin oxidoreductase | reduced ferredoxin + biliverdin(2-) <-> oxidized ferredoxin + (3Z)-Phycocyanobilin | intracellular | 1.3.7.5 | Synpcc7942_1225 | -
ATP-dependent ferredoxin:protochlorophyllide-a 7,8-oxidoreductase | reduced ferredoxin + 2 ATP + chlorophyllide a <-> oxidized ferredoxin + 2 ADP + 2 phosphate + monovinyl protochlorophyllide a | intracellular | 1.3.7.7 | Synpcc7942_1419 or Synpcc7942_1420 or Synpcc7942_1838 or Synpcc7942_2503 | -
Chlorophyllide-a:NADP+ 7,8-oxidoreductase | H(+) + NADPH + monovinyl protochlorophyllide a <-> NADP(+) + chlorophyllide a | intracellular | 1.3.1.33 | Synpcc7942_2503 or Synpcc7942_1419 or Synpcc7942_1420 or Synpcc7942_1838 | -
chlorophyllide-a:phytyl-diphosphate phytyltransferase | H(+) + diphosphate(3-) + chlorophyll a <-> H(+) + chlorophyllide a + Phytyl diphosphate | intracellular | 2.5.1.62, 3.1.1.14 | Synpcc7942_2084 | -
chlorophyll chlorophyllidohydrolase | H2O + chlorophyll a <-> H(+) + phytol + chlorophyllide a | intracellular | 3.1.1.14 | Synpcc7942_2084 | -
chlorophyll chlorophyllidohydrolase | H(+) + phytol + chlorophyllide b <-> chlorophyll b + H2O | intracellular | 3.1.1.14 | Synpcc7942_2084 | -
chlorophyllide-b:phytyl-diphosphate phytyltransferase | H(+) + chlorophyll b + diphosphate(3-) <-> H(+) + Phytyl diphosphate + chlorophyllide b | intracellular | 2.5.1.-, 2.5.1.62 | Synpcc7942_2084 | -
magnesium-protoporphyrin-IX 13-monomethyl ester,NADPH:oxygen oxidoreductase (hydroxylating) | 2 H2O + NADP(+) + divinyl protochlorophyllide a <-> H(+) + dioxygen + NADPH + 131-oxo-magnesium-protoporphyrin IX 13-monomethyl ester | intracellular | 1.14.13.81 | Synpcc7942_1907 | -
magnesium-protoporphyrin-IX 13-monomethyl ester,NADPH:oxygen oxidoreductase (hydroxylating) | 2 H2O + NADP(+) + 131-oxo-magnesium-protoporphyrin IX 13-monomethyl ester <-> H(+) + dioxygen + NADPH + 131-hydroxy-magnesium-protoporphyrin IX 13-monomethyl ester | intracellular | 1.14.13.81 | Synpcc7942_1907 | -
magnesium-protoporphyrin-IX 13-monomethyl ester,NADPH:oxygen oxidoreductase (hydroxylating) | H2O + NADP(+) + 131-hydroxy-magnesium-protoporphyrin IX 13-monomethyl ester <-> H(+) + dioxygen + NADPH + magnesium-protoporphyrin IX 13-monomethyl ester | intracellular | 1.14.13.81 | Synpcc7942_1907 | -
S-adenosyl-L-methionine:magnesium-protoporphyrin-IX O-methyltransferase | S-adenosyl-L-homocysteine + magnesium-protoporphyrin IX 13-monomethyl ester <-> S-adenosyl-L-methionine + Mg-protoporphyrin | intracellular | 2.1.1.11 | Synpcc7942_0439 | -
coproporphyrinogen-III:S-adenosyl-L-methionine oxidoreductase(decarboxylating) | 2 CO(2) + 2 5'-deoxyadenosine + protoporphyrinogen(2-) + 2 L-methionine zwitterion <-> 2 S-adenosyl-L-methionine + coproporphyrinogen III(4-) | intracellular | 1.3.99.22 | Synpcc7942_2382 or Synpcc7942_0674 | -
S-adenosyl-L-methionine:uroporphyrin-III C-methyltransferase | H(+) + 2 S-adenosyl-L-homocysteine + dihydrosirohydrochlorin <-> 2 S-adenosyl-L-methionine + uroporphyrinogen III(8-) | intracellular | 2.1.1.107 | Synpcc7942_0271 or Synpcc7942_2610 | -
S-adenosyl-L-methionine:cobalt-factor-II C20-methyltransferase | H(+) + S-adenosyl-L-homocysteine + cobalt-factor III <-> S-adenosyl-L-methionine + cobalt-sirohydrochlorin | intracellular | 2.1.1.151 | Synpcc7942_1853 | -
R05809 | S-adenosyl-L-homocysteine + cobalt-precorrin 4 <-> S-adenosyl-L-methionine + cobalt-precorrin 3 | intracellular | 2.1.1.131 | Synpcc7942_1854 | -
cobalt-precorrin-4 methyltransferase | H(+) + S-adenosyl-L-homocysteine + cobalt-precorrin 5 <-> S-adenosyl-L-methionine + cobalt-precorrin 4 | intracellular | 2.1.1.133 | Synpcc7942_1229 | -
S-adenosyl-L-methionine:precorrin-4 C20-methyltransferase | H(+) + precorrin-3A(7-) + S-adenosyl-L-homocysteine <-> S-adenosyl-L-methionine + dihydrosirohydrochlorin | intracellular | 2.1.1.130 | Synpcc7942_1853 | -
S-adenosyl-L-methionine:precorrin-3B C17-methyltransferase | 2 H(+) + precorrin-4(8-) + S-adenosyl-L-homocysteine <-> precorrin-3B(7-) + S-adenosyl-L-methionine | intracellular | 2.1.1.131 | Synpcc7942_1854 | -
S-adenosyl-L-methionine:precorrin-4 C11 methyltransferase | H(+) + precorrin-5(8-) + S-adenosyl-L-homocysteine <-> precorrin-4(8-) + S-adenosyl-L-methionine | intracellular | 2.1.1.133 | Synpcc7942_1229 | -
S-Adenosyl-L-methionine:1-precorrin-6Y C5,15-methyltransferase (C-12-decarboxylating) | 2 H(+) + CO(2) + precorrin-8X(7-) + 2 S-adenosyl-L-homocysteine <-> 2 S-adenosyl-L-methionine + precorrin-6B | intracellular | 2.1.1.132 | Synpcc7942_0706 or Synpcc7942_1850 | -
S-adenosyl-L-methionine:cobalt-precorrin-5B (C1)-methyltransferase | 2 H(+) + S-adenosyl-L-homocysteine + cobalt-precorrin-6A <-> S-adenosyl-L-methionine + Cobalt-precorrin 5B | intracellular | 2.1.1.195 | Synpcc7942_0190 | -
cobalt-precorrin 5A acylhydrolase | H(+) + acetaldehyde + Cobalt-precorrin 5B <-> 2 H(+) + H2O + cobalt-precorrin 5 | intracellular | 3.7.1.12 | Synpcc7942_1854 | -
precorrin-6Y:NADP+ oxidoreductase | H(+) + H(+) + precorrin-6A + NADPH <-> NADP(+) + precorrin-6B | intracellular | 1.3.1.54 | Synpcc7942_0021 | -
chlorophyllide-a:NADP+ 7,8-oxidoreductase | H(+) + NADPH + divinyl protochlorophyllide a <-> Divinyl chlorophyllide a + NADP(+) | intracellular | 1.3.1.33 | Synpcc7942_2503 | -
L-glutamate-semialdehyde: NADP+ oxidoreductase(L-glutamyl-tRNA(Glu)-forming) | H(+) + NADPH + L-glutamyl-tRNA(Glu) <-> (S)-4-amino-5-oxopentanoic acid zwitterion + NADP(+) + tRNA(Glu) | intracellular | 1.2.1.70 | Synpcc7942_0504 | -
(S)-4-Amino-5-oxopentanoate 4,5-aminomutase | 5-aminolevulinate <-> (S)-4-amino-5-oxopentanoic acid zwitterion | intracellular | 5.4.3.8 | Synpcc7942_0645 | -
R05812 | H(+) + cobalt-precorrin-6A + NADPH <-> NADP(+) + cobalt-dihydro-precorrin 6 | intracellular | 1.3.1.54 | Synpcc7942_0021 | -
R09058 | 3 H(+) + H(+) + Geranylgeranyl diphosphate + 3 NADPH + Bacteriochlorophyllide a <-> diphosphate(3-) + bacteriochlorophyll a + 3 NADP(+) | intracellular | - | Synpcc7942_2084 or Synpcc7942_0385 | -
R09057 | 3 H(+) + Bacteriochlorophyllide b + Geranylgeranyl diphosphate + 3 NADPH <-> diphosphate(3-) + 3 NADP(+) + Bacterio-chlorophyll b | intracellular | - | Synpcc7942_2084 or Synpcc7942_0385 | -
protoheme IX farnesyltransferase | H2O + heme b + Farnesyl diphosphate <-> diphosphate(3-) + ferroheme o | intracellular | 2.5.1.- | Synpcc7942_2600 | -
R07412 | ferroheme o <-> heme a | intracellular | - | Synpcc7942_2601 | -
L-glutamate:tRNA(Glu) ligase (AMP-forming) | ATP + L-glutamate + tRNA(Glu) <-> diphosphate(3-) + AMP + L-glutamyl-tRNA(Glu) | intracellular | 6.1.1.17, 6.1.1.24 | Synpcc7942_2393 | -
R05222 | H(+) + GTP + adenosylcobinamide phosphate(1-) <-> diphosphate(3-) + adenosylcobinamide-GDP | intracellular | 2.7.7.62 | Synpcc7942_0990 | -
R05223 | H(+) + GMP(3-) + adenosylcobalamin <-> adenosylcobinamide-GDP + alpha-ribazole | intracellular | 2.7.8.26 | Synpcc7942_0454 | -
Uroporphyrinogen-III carboxy-lyase | 4 H(+) + uroporphyrinogen III(8-) <-> 4 CO(2) + coproporphyrinogen III(4-) | intracellular | 4.1.1.37 | Synpcc7942_1086 | -
Coproporphyrinogen:oxygen oxidoreductase(decarboxylating) | 2 H(+) + dioxygen + coproporphyrinogen III(4-) <-> 2 CO(2) + 2 H2O + protoporphyrinogen(2-) | intracellular | 1.3.3.3 | Synpcc7942_0674 or Synpcc7942_2382 | -
Uroporphyrinogen I carboxy-lyase | 4 H(+) + uroporphyrinogen I <-> 4 CO(2) + coproporphyrinogen I | intracellular | 4.1.1.37 | Synpcc7942_1086 | -
Hydroxymethylbilane hydro-lyase(cyclizing) | H2O + uroporphyrinogen III(8-) <-> preuroporphyrinogen(8-) | intracellular | 4.2.1.75 | Synpcc7942_0272 | -
porphobilinogen:(4-[2-carboxyethyl]-3-[carboxymethyl]pyrrol-2-yl)methyltransferase (hydrolysing) | H2O + 4 porphobilinogen(1-) <-> 4 NH4(+) + preuroporphyrinogen(8-) | intracellular | 2.5.1.61, 4.2.1.24, 4.3.1.8 | Synpcc7942_0967 | -
Magnesium-protoporphyrin IX chelatase | H2O + ATP + Mg(2+) + Protoporphyrin <-> 3 H(+) + ADP + phosphate + Mg-protoporphyrin | intracellular | 6.6.1.1 | Synpcc7942_0583 or Synpcc7942_2137 or Synpcc7942_2274 | -
R06268 | H2O + an oxidized electron acceptor + magnesium-protoporphyrin IX 13-monomethyl ester <-> AH2 + 131-hydroxy-magnesium-protoporphyrin IX 13-monomethyl ester | intracellular | - | Synpcc7942_1907 | -
R06269 | AH2 + 131-oxo-magnesium-protoporphyrin IX 13-monomethyl ester <-> an oxidized electron acceptor + 131-hydroxy-magnesium-protoporphyrin IX 13-monomethyl ester | intracellular | - | Synpcc7942_1907 | -
R06270 | AH2 + divinyl protochlorophyllide a <-> an oxidized electron acceptor + 131-oxo-magnesium-protoporphyrin IX 13-monomethyl ester | intracellular | - | Synpcc7942_1907 | -
Hemoglobin:oxygen oxidoreductase (alpha-methylene-oxydizing, hydroxylating) | Fe(3+) + 3 H2O + carbon monoxide(1+) + biliverdin(2-) + FAD + globin <-> FADH2 + 3 dioxygen + hemoglobin | intracellular | 1.14.99.3 | Synpcc7942_1858 | -
protoheme ferro-lyase (protoporphyrin-forming) | 2 H(+) + heme b <-> Fe(2+) + Protoporphyrin | intracellular | 4.99.1.1 | Synpcc7942_0137 | -
5-aminolevulinate hydro-lyase (adding 5-aminolevulinate and cyclizing; porphobilinogen-forming) | H(+) + 2 H2O + porphobilinogen(1-) <-> 2 5-aminolevulinate | intracellular | 4.2.1.24 | Synpcc7942_1792 | -
Precorrin 8X 11,12-methylmutase | H(+) + precorrin-8X(7-) <-> hydrogenobyrinate | intracellular | 5.4.1.2 | Synpcc7942_1852 | -
R05224 | 2 H2O + 2 ATP + 2 L-glutamine zwitterion + hydrogenobyrinate <-> 2 H(+) + 2 ADP + 2 L-glutamate + 2 phosphate + hydrogenobyrinate a,c-diamide | intracellular | 6.3.5.9 | Synpcc7942_1855 | -
cobyrinate:L-glutamine amido-ligase (ADP-forming) | 2 H(+) + 2 ADP + 2 L-glutamate + 2 phosphate + cob(II)yrinic acid a,c diamide(4-) <-> cob(II)yrinate(6-) + 2 H2O + 2 ATP + 2 L-glutamine zwitterion | intracellular | 6.3.5.11 | Synpcc7942_1855 | -
R05814 | cob(II)yrinate(6-) <-> cobalt-precorrin-8X | intracellular | 5.4.1.2 | Synpcc7942_1852 | -
R05225 | 4 H(+) + 4 ADP + adenosylcobyrate + 4 L-glutamate + 4 phosphate <-> adenosylcob(III)yrinate a,c-diamide + 4 H2O + 4 ATP + 4 L-glutamine zwitterion | intracellular | 6.3.5.10 | Synpcc7942_0211 | -
ATP:cob(I)yrinic acid-a,c-diamide Cobeta-adenosyltransferase | H(+) + ATP + Cob(I)yrinate a,c diamide <-> adenosylcob(III)yrinate a,c-diamide + triphosphate(4-) | intracellular | 2.5.1.17 | Synpcc7942_0957 or Synpcc7942_1072 or Synpcc7942_1386 | -
ATP:cobinamide Cobeta-adenosyltransferase | H(+) + cob(I)inamide + ATP <-> triphosphate(4-) + adenosylcobinamide | intracellular | 2.5.1.17 | Synpcc7942_0957 or Synpcc7942_1072 or Synpcc7942_1386 | -
R05221 | H(+) + ADP + adenosylcobinamide phosphate(1-) <-> ATP + adenosylcobinamide | intracellular | 2.7.1.156 | Synpcc7942_0990 | -
R06558 | H(+) + GTP + adenosylcobinamide <-> H(+) + GDP(2-) + adenosylcobinamide phosphate(1-) | intracellular | 2.7.1.156 | Synpcc7942_0990 | -
adenosylcobyric acid:(R)-1-aminopropan-2-yl phosphate ligase | H(+) + ADP + adenosylcobinamide phosphate(1-) + phosphate <-> (R)-1-ammoniopropan-2-yl phosphate(1-) + ATP + adenosylcobyrate | intracellular | 6.3.1.10 | Synpcc7942_1441 | -
adenosylcobyric acid:(R)-1-aminopropan-2-ol ligase (ADP-forming) | H(+) + adenosylcobinamide + ADP + phosphate <-> (2R)-2-hydroxypropylammonium + ATP + adenosylcobyrate | intracellular | 6.3.1.10 | Synpcc7942_1441 | -
adenosylcobinamide amidohydrolase | H2O + adenosylcobinamide <-> (2R)-2-hydroxypropylammonium + adenosylcobyrate | intracellular | 3.5.1.90 | Synpcc7942_1441 | -
hydrogenobyrinic-acid-a,c-diamide:cobalt cobalt-ligase (ADP-forming) | H2O + ATP + Co(2+) + hydrogenobyrinate a,c-diamide <-> 3 H(+) + ADP + phosphate + cob(II)yrinic acid a,c diamide(4-) | intracellular | 6.6.1.2 | Synpcc7942_0097 | -

Subsystem: Porphyrin and chlorophyll metabolism